NADP and NAD degradation in Saccharomyces cerevisiae
Subsystem of A. niger genome-scale model (spabinger/memosys), a genome-scale metabolic model of Saccharomyces cerevisiae. It holds 8 reactions.

reaction | equation | compartment | EC | gene rule | PMID
NADPH phosphatase | Water + NADP+ => NAD+ + Orthophosphate | cytoplasm | - | - | -
acid phosphatase | Water + NAD+ => ADP + Nicotinamide D-ribonucleoside | cytoplasm | - | - | -
nicotinate nucleotide amidase | Water + Nicotinamide D-ribonucleoside => Nicotinate D-ribonucleoside + Ammonia | cytoplasm | - | - | -
NAD-glycohydrolase | Water + NAD+ => ADP-Ribose + Nicotinamide | cytoplasm | 3.2.2.5 | - | -
NMN nucleosidase | Water + Nicotinamide D-ribonucleotide <=> Nicotinamide + D-Ribose 5-phosphate | cytoplasm | 3.2.2.14 | - | -
NAD pyrophosphatase | Water + NAD+ => AMP + Nicotinamide D-ribonucleotide | cytoplasm | 3.6.1.22 | - | -
5'-nucleotidase | Water + Nicotinamide D-ribonucleotide => Nicotinamide D-ribonucleoside + Orthophosphate | cytoplasm | 3.1.3.5 | - | -
5'-nucleotidase | Water + Nicotinate D-ribonucleotide => Nicotinate D-ribonucleoside + Orthophosphate | cytoplasm | 3.1.3.5 | - | -